Path2Models BMID000000140847: Purine metabolism
Organism: Chlamydophila felis (strain Fe/C-56)
53 reactions and 49 genes.
The model assigns no subsystems; reactions are grouped by the KEGG pathway of their KEGG reaction, so a group may be only a fragment of its pathway. Arrows are two-way because the pipeline did not curate directions.

- pyruvate + ATP <-> H(+) + ADP + phosphoenolpyruvate in the intracellular. ATP:pyruvate 2-O-phosphotransferase (EC 2.7.1.40), encoded by CF0336 or CF0885 or MetaCyc_GJCG_351_MONOMER.
- H(+) + pyruvate + GTP <-> H(+) + GDP(2-) + phosphoenolpyruvate in the intracellular. GTP:pyruvate 2-O-phosphotransferase (EC 2.7.1.40), encoded by CF0336 or CF0885.
- thioredoxin + GDP(2-) <-> thioredoxin disulfide + H2O + dGDP in the intracellular. 2'-Deoxyguanosine 5'-diphosphate:oxidized-thioredoxin 2'-oxidoreductase (EC 1.17.4.1), encoded by CF0237 or CF0238.
- dGDP + ADP <-> ATP + dGMP(2-) in the intracellular. ATP:dGMP phosphotransferase (EC 2.7.4.12, 2.7.4.8), encoded by CF0358.
- H2O + dGMP(2-) <-> 2'-deoxyguanosine + phosphate in the intracellular. 2'-Deoxyguanosine 5'-monophosphate phosphohydrolase (EC 3.1.3.2, 3.1.3.31, 3.1.3.5, 3.1.3.6, 3.6.1.11), encoded by CF0488.
- H(+) + dGMP(2-) + ADP <-> ATP + 2'-deoxyguanosine in the intracellular. ATP:deoxyguanosine 5'-phosphotransferase (EC 2.7.1.113, 2.7.1.74), encoded by CF0488.
- H2O + dGTP(3-) <-> H(+) + diphosphate(3-) + dGMP(2-) in the intracellular. 2'-Deoxyguanosine 5'-triphosphate diphosphohydrolase (EC 3.5.4.25, 3.6.1.-, 3.6.1.19, 3.6.1.23, 3.6.1.55, 3.6.1.56), encoded by CF0031.
- ATP + A 3'-phosphopolynucleotide <-> diphosphate(3-) + A 3'-phosphopolynucleotide in the intracellular. ATP:polynucleotide adenylyltransferase (EC 2.7.7.19, 2.7.7.48, 2.7.7.6), encoded by CF0320 or CF0321 or CF0892.
- A 3'-phosphopolynucleotide + phosphate <-> A 3'-phosphopolynucleotide + ADP in the intracellular. polyribonucleotide:phosphate adenylyltransferase (EC 2.7.7.8), encoded by CF0252.
- A 3'-phosphopolynucleotide + phosphate <-> GDP(2-) + A 3'-phosphopolynucleotide in the intracellular. polyribonucleotide:phosphate guanylyltransferase (EC 2.7.7.8), encoded by CF0252.
- A 3'-phosphopolynucleotide + GTP <-> diphosphate(3-) + A 3'-phosphopolynucleotide in the intracellular. GTP:RNA guanylyltransferase (DNA-directed) (EC 2.7.7.48, 2.7.7.6), encoded by CF0320 or CF0321 or CF0892.
- diphosphate(3-) + DNA <-> dATP + DNA in the intracellular. Deoxyadenosine 5'-triphosphate:DNA deoxynucleotidyltransferase (DNA-directed) (EC 2.7.7.7), encoded by CF0499 or CF0562 or CF0594 or CF0624 or CF0671 or CF0878 or CF0921 or CF0931.
- ATP + dADP <-> dATP + ADP in the intracellular. ATP:dADP phosphotransferase (EC 2.7.4.6), encoded by CF0885 or CF0336 or MetaCyc_GJCG_918_MONOMER.
- pyruvate + dATP <-> H(+) + dADP + phosphoenolpyruvate in the intracellular. dATP:pyruvate 2-O-phosphotransferase (EC 2.7.1.40), encoded by CF0336 or CF0885.
- thioredoxin + ADP <-> thioredoxin disulfide + H2O + dADP in the intracellular. 2'-Deoxyadenosine 5'-diphosphate:oxidized-thioredoxin 2'-oxidoreductase (EC 1.17.4.1), encoded by CF0237 or CF0238 or MetaCyc_GJCG_246_MONOMER or MetaCyc_GJCG_247_MONOMER.
- dADP + ADP <-> ATP + dAMP in the intracellular. ATP:dAMP phosphotransferase (EC 2.7.4.11, 2.7.4.3), encoded by CF0474.
- H2O + dAMP <-> 2'-deoxyadenosine + phosphate in the intracellular. 2'-Deoxyadenosine 5'-monophosphate phosphohydrolase (EC 3.1.3.5), encoded by CF0488.
- H(+) + dAMP + ADP <-> ATP + 2'-deoxyadenosine in the intracellular. ATP:deoxyadenosine 5'-phosphotransferase (EC 2.7.1.74, 2.7.1.76), encoded by CF0488.
- pyruvate + dGTP(3-) <-> H(+) + dGDP + phosphoenolpyruvate in the intracellular. dGTP:pyruvate 2-O-phosphotransferase (EC 2.7.1.40), encoded by CF0336 or CF0885.
- H(+) + ATP + dGDP <-> dGTP(3-) + ADP in the intracellular. ATP:dGDP phosphotransferase (EC 2.7.4.6), encoded by CF0885 or CF0336 or MetaCyc_GJCG_918_MONOMER.
- diphosphate(3-) + DNA <-> dGTP(3-) + DNA in the intracellular. Deoxyguanosine 5'-triphosphate:DNA deoxynucleotidyltransferase (DNA-directed) (EC 2.7.7.7), encoded by CF0499 or CF0562 or CF0594 or CF0624 or CF0671 or CF0878 or CF0921 or CF0931.
- 2 H(+) + diphosphate(3-) + GMP(3-) + AMP <-> NH4(+) + 5'-xanthylate(2-) + ATP in the intracellular. Xanthosine-5'-phosphate:ammonia ligase (AMP-forming) (EC 6.3.4.1, 6.3.5.2), encoded by CF0428 or MetaCyc_GJCG_448_MONOMER.
- H(+) + NADH(2-) + 5'-xanthylate(2-) <-> IMP(2-) + H2O + NAD(+) in the intracellular. IMP:NAD+ oxidoreductase (EC 1.1.1.205), encoded by CF0427 or MetaCyc_GJCG_447_MONOMER.
- inosine + phosphate <-> IMP(2-) + H2O in the intracellular. Inosine 5'-monophosphate phosphohydrolase (EC 3.1.3.1, 3.1.3.31, 3.1.3.5), encoded by CF0488.
- H2O + ITP(3-) <-> H(+) + diphosphate(3-) + IMP(2-) in the intracellular. Inosine 5'-triphosphate pyrophosphohydrolase (EC 3.6.1.-, 3.6.1.19, 3.6.1.8), encoded by CF0031.
- H(+) + IMP(2-) + L-aspartate(1-) + GTP <-> 2 H(+) + GDP(2-) + N(6)-(1,2-dicarboxylatoethyl)-AMP(4-) + phosphate in the intracellular. IMP:L-aspartate ligase (GDP-forming) (EC 6.3.4.4), no gene assigned.
- AMP + fumarate(2-) <-> N(6)-(1,2-dicarboxylatoethyl)-AMP(4-) in the intracellular. N6-(1,2-dicarboxyethyl)AMP AMP-lyase (fumarate-forming) (EC 4.3.2.2), encoded by MetaCyc_GJCG_278_MONOMER.
- H(+) + GMP(3-) + ATP <-> GDP(2-) + ADP in the intracellular. ATP:GMP phosphotransferase (EC 2.7.4.8), encoded by CF0358 or MetaCyc_GJCG_373_MONOMER.
- H(+) + GTP + ADP <-> ATP + GDP(2-) in the intracellular. ATP:GDP phosphotransferase (EC 2.7.4.6, 2.7.4.8), encoded by CF0885 or CF0336 or MetaCyc_GJCG_918_MONOMER.
- H(+) + H2O + GTP <-> H(+) + GDP(2-) + phosphate in the intracellular. GTP phosphohydrolase (EC 3.6.1.15, 3.6.1.3, 3.6.1.5, 3.6.5.-, 3.6.5.1, 3.6.5.2, 3.6.5.3, 3.6.5.4, 3.6.5.5, 3.6.5.6, 3.6.5.n1), encoded by MetaCyc_GJCG_836_MONOMER or MetaCyc_GJCG_368_MONOMER or MetaCyc_GJCG_327_MONOMER.
- H2O + 5'-xanthylate(2-) + ATP + L-glutamine zwitterion <-> 2 H(+) + diphosphate(3-) + GMP(3-) + AMP + L-glutamate in the intracellular. Xanthosine-5'-phosphate:L-glutamine amido-ligase (AMP-forming) (EC 6.3.4.1, 6.3.5.2), encoded by CF0428 or MetaCyc_GJCG_448_MONOMER.
- guanosine + phosphate <-> GMP(3-) + H2O in the intracellular. Guanosine 5'-monophosphate phosphohydrolase (EC 3.1.3.1, 3.1.3.2, 3.1.3.25, 3.1.3.31, 3.1.3.5, 3.1.3.6, 3.6.1.11), encoded by CF0488.
- H2O + GTP <-> H(+) + diphosphate(3-) + GMP(3-) in the intracellular. GTP diphosphohydrolase (diphosphate-forming) (EC 3.5.4.25, 3.6.1.19, 3.6.1.55, 3.6.1.8, 3.6.1.9), encoded by CF0031.
- guanine + 5-phosphoribosyl diphosphate <-> diphosphate(3-) + GMP(3-) in the intracellular. GMP:diphosphate 5-phospho-alpha-D-ribosyltransferase (EC 2.4.2.22, 2.4.2.7, 2.4.2.8), no gene assigned.
- H(+) + diphosphate(3-) + 5'-xanthylate(2-) <-> XTP(3-) + H2O in the intracellular. XTP pyrophosphohydrolase (EC 3.6.1.-, 3.6.1.19), encoded by CF0031.
- dITP + H2O <-> H(+) + diphosphate(3-) + dIMP in the intracellular. 2'-Deoxyinosine-5'-triphosphate pyrophosphohydrolase (EC 3.6.1.-, 3.6.1.19), encoded by CF0031.
- H(+) + ATP + sulfate <-> diphosphate(3-) + adenosine 5'-phosphosulfate in the intracellular. ATP:sulfate adenylyltransferase (EC 2.7.7.4), encoded by MetaCyc_GJCG_327_MONOMER.
- H(+) + 3'-phosphoadenosine-5'-phosphosulfate + ADP <-> adenosine 5'-phosphosulfate + ATP in the intracellular. ATP:adenylylsulfate 3'-phosphotransferase (EC 2.7.1.25), encoded by CF0167.
- adenine + 5-phosphoribosyl diphosphate <-> diphosphate(3-) + AMP in the intracellular. AMP:diphosphate phospho-D-ribosyltransferase (EC 2.4.2.7, 2.4.2.8), no gene assigned.
- ATP <-> diphosphate(3-) + 3',5'-cyclic AMP(1-) in the intracellular. ATP diphosphate-lyase (cyclizing; 3',5'-cyclic-AMP-forming) (EC 4.6.1.1), encoded by MetaCyc_GJCG_1014_MONOMER.
- H2O + 5'-xanthylate(2-) <-> xanthosine + phosphate in the intracellular. Xanthosine 5'-phosphate phosphohydrolase (EC 3.1.3.5), encoded by CF0488.
- H(+) + AMP + 5-phosphoribosyl diphosphate <-> ATP + D-ribose 5-phosphate in the intracellular. ATP:D-ribose-5-phosphate diphosphotransferase (EC 2.7.6.1), encoded by CF0433 or MetaCyc_GJCG_453_MONOMER.
- adenine + D-ribose 5-phosphate <-> AMP + H2O in the intracellular. AMP phosphoribohydrolase (EC 3.2.2.4), encoded by CF0142 or MetaCyc_GJCG_149_MONOMER.
- ATP + ADP <-> ATP + ADP in the intracellular. ATP:ADP phosphatransferase (EC 2.4.2.12, 2.7.4.6, 3.6.4.10), encoded by CF0885 or CF0336.
- AMP + ATP <-> 2 ADP in the intracellular. ATP:AMP phosphotransferase (EC 2.7.4.3), encoded by CF0474 or MetaCyc_GJCG_276_MONOMER or MetaCyc_GJCG_494_MONOMER.
- H(+) + ATP + IDP <-> ITP(3-) + ADP in the intracellular. ATP:IDP phosphotransferase (EC 2.7.4.6), encoded by CF0885.
- dIDP + ATP <-> dITP + ADP in the intracellular. ATP:dIDP phosphotransferase (EC 2.7.4.6), encoded by CF0885.
- H2O + ATP <-> H(+) + ADP + phosphate in the intracellular. ATP phosphohydrolase (EC 3.6.3.6), encoded by CF0325 or CF0327 or CF0328 or CF0329 or CF0330 or CF0331 or MetaCyc_GJCG_360_MONOMER or MetaCyc_GJCG_29_MONOMER.
- H(+) + AMP + ADP <-> adenosine + ATP in the intracellular. ATP:adenosine 5'-phosphotransferase (EC 2.7.1.20, 2.7.1.74), encoded by CF0488.
- adenosine + phosphate <-> AMP + H2O in the intracellular. Adenosine 5'-monophosphate phosphohydrolase (EC 3.1.3.1, 3.1.3.2, 3.1.3.31, 3.1.3.5, 3.1.3.6, 3.6.1.11, 3.6.1.5, 3.6.1.9), encoded by CF0488.
- adenosine + phosphate <-> adenine + alpha-D-ribose 1-phosphate(2-) in the intracellular. Adenosine:phosphate alpha-D-ribosyltransferase (EC 2.4.2.1, 2.4.2.28), no gene assigned.
- guanine + alpha-D-ribose 1-phosphate(2-) <-> guanosine + phosphate in the intracellular. guanosine:phosphate alpha-D-ribosyltransferase (EC 2.4.2.1, 2.4.2.15), no gene assigned.
- H(+) + N(2)-formyl-N(1)-(5-phospho-D-ribosyl)glycinamide(2-) + (6S)-5,6,7,8-tetrahydrofolate <-> 10-formyltetrahydrofolate(2-) + N(1)-(5-phospho-D-ribosyl)glycinamide(1-) in the intracellular. 10-Formyltetrahydrofolate:5'-phosphoribosylglycinamide formyltransferase (EC 2.1.2.2), no gene assigned.

Genes: CF0336, CF0885, MetaCyc_GJCG_351_MONOMER, CF0433, MetaCyc_GJCG_453_MONOMER, CF0237, CF0238, CF0252, CF0320, CF0321, CF0892, CF0499, CF0562, CF0594, CF0624, CF0671, CF0878, CF0921, CF0931, MetaCyc_GJCG_918_MONOMER, MetaCyc_GJCG_246_MONOMER, MetaCyc_GJCG_247_MONOMER, CF0474, MetaCyc_GJCG_276_MONOMER, MetaCyc_GJCG_494_MONOMER, CF0488, CF0142, MetaCyc_GJCG_149_MONOMER, CF0427, MetaCyc_GJCG_447_MONOMER, CF0428, MetaCyc_GJCG_448_MONOMER, CF0358, MetaCyc_GJCG_373_MONOMER, CF0031, CF0325, CF0327, CF0328, CF0329, CF0330, CF0331, MetaCyc_GJCG_360_MONOMER, MetaCyc_GJCG_29_MONOMER, CF0167, MetaCyc_GJCG_327_MONOMER, MetaCyc_GJCG_836_MONOMER, MetaCyc_GJCG_368_MONOMER, MetaCyc_GJCG_278_MONOMER, MetaCyc_GJCG_1014_MONOMER